A KEGG organism pathway
Organism: Bifidobacterium adolescentis BBMN23 (Prokaryotes > Bacteria > Actinomycetota > Bifidobacterium)
The steps and any description are KEGG's general ones. This genome's genes are matched to them by orthology.
Only part of this genome's gene assignments is listed here.

[Reactions]
  L-Glutamate => 4-Aminobutanoate. L-Glutamate <=> 4-Aminobutanoate + CO2 (R00261, EC 4.1.1.15). Catalysed by glutamate decarboxylase: BBMN23_1411.
  Succinate <=> Fumarate. Quinone + Succinate <=> Hydroquinone + Fumarate (R02164, EC 1.3.5.1). Catalysed by succinate dehydrogenase flavoprotein subunit: BBMN23_0639; succinate dehydrogenase iron-sulfur subunit: BBMN23_0638.
  Pyruvate => Acetyl-CoA. Acetyl-CoA + Formate <=> CoA + Pyruvate (R00212, EC 2.3.1.54). Catalysed by formate C-acetyltransferase: BBMN23_1134.
  Pyruvate => (S)-2-Acetolactate. (S)-2-Acetolactate + CO2 <=> 2 Pyruvate (R00226, EC 2.2.1.6). Catalysed by acetolactate synthase I/II/III large subunit: BBMN23_0248; acetolactate synthase I/III small subunit: BBMN23_0247.
  Butanal => Butanoyl-CoA. Butanal + CoA + NAD+ <=> Butanoyl-CoA + NADH + H+ (R01172, EC 1.2.1.10). Catalysed by acetaldehyde dehydrogenase / alcohol dehydrogenase: BBMN23_0348.

This pathway is Butanoate metabolism - Bifidobacterium adolescentis BBMN23.
KEGG pathway bado00650
Class: Metabolism > Carbohydrate metabolism
